Glycerolipid metabolism in Pseudomonas aeruginosa PAO1
Subsystem of simulation_71 (FioSysBio/findtargetsweb), a genome-scale metabolic model of Pseudomonas aeruginosa PAO1. It holds 6 reactions and 5 genes.
The model file names no subsystems; reactions are grouped by the subsystem or pathway that their identifiers have in BiGG, VMH, KEGG or MetaCyc, so a group may be only a fragment of its pathway.

1. alcohol dehydrogenase (glycerol) (rxn00763), EC 1.1.1.-, 1.1.1.1, 1.1.1.21
   NAD + Glycerol → NADH + H+ + D-Glyceraldehyde  (cytoplasm)
   Genes: adhC

2. alcohol dehydrogenase (glycerol) (rxn00763_REV), EC 1.1.1.-, 1.1.1.1, 1.1.1.21
   NADH + H+ + D-Glyceraldehyde → NAD + Glycerol  (cytoplasm)
   Genes: adhC

3. glycerol kinase (rxn00615), EC 2.7.1.30
   ATP + Glycerol → ADP + Glycerol-3-phosphate  (cytoplasm)
   Genes: glpK or (PA3579 or PA1487)

4. glycerol kinase (rxn00615_REV), EC 2.7.1.30
   ADP + Glycerol-3-phosphate → ATP + Glycerol  (cytoplasm)
   Genes: glpK or (PA3579 or PA1487)

5. diacylglycerol kinase (rxn06139), EC 2.7.1.107
   ATP + 1,2-Diacyl-sn-glycerol → ADP + 1,2-diacyl-sn-glycerol 3-phosphate  (cytoplasm)
   Genes: dgkA

6. diacylglycerol kinase (rxn06139_REV), EC 2.7.1.107
   ADP + 1,2-diacyl-sn-glycerol 3-phosphate → ATP + 1,2-Diacyl-sn-glycerol  (cytoplasm)
   Genes: dgkA

Genes: adhC, glpK, PA3579, PA1487, dgkA